# Cardiolipin Biosynthesis CL(18:1(9Z)/18:1(11Z)/22:5(4Z,7Z,10Z,13Z,16Z)/18:1(9Z)) (SMP0079213, PW080229)

Organism: Bos taurus
Category: Metabolic
Propagated by homology from PW029892

## Description
Cardiolipin (CL) is an important component of the inner mitochondrial membrane where it constitutes about 20% of the total lipid composition. It is essential for the optimal function of numerous enzymes that are involved in mitochondrial energy metabolism. (Wikipedia) Cardiolipin biosynthesis occurs mainly in the mitochondria, but there also exists an alternative synthesis route for CDP-diacylglycerol that takes place in the endoplasmic reticulum. This second route may supplement this pathway. All membrane-localized enzymes are coloured dark green in the image. First, dihydroxyacetone phosphate (or glycerone phosphate) from glycolysis is used by the cytosolic enzyme glycerol-3-phosphate dehydrogenase [NAD(+)] to synthesize sn-glycerol 3-phosphate. Second, the mitochondrial outer membrane enzyme glycerol-3-phosphate acyltransferase esterifies an acyl-group to the sn-1 position of sn-glycerol 3-phosphate to form 1-acyl-sn-glycerol 3-phosphate (lysophosphatidic acid or LPA). Third, the enzyme 1-acyl-sn-glycerol-3-phosphate acyltransferase converts LPA into phosphatidic acid (PA or 1,2-diacyl-sn-glycerol 3-phosphate) by esterifying an acyl-group to the sn-2 position of the glycerol backbone. PA is then transferred to the inner mitochondrial membrane to continue cardiolipin synthesis. Fourth, magnesium-dependent phosphatidate cytidylyltransferase catalyzes the conversion of PA into CDP-diacylglycerol. Fifth, CDP-diacylglycerol--glycerol-3-phosphate 3-phosphatidyltransferase synthesizes phosphatidylglycerophosphate (PGP). Sixth, phosphatidylglycerophosphatase and protein-tyrosine phosphatase dephosphorylates PGP to form phosphatidylglycerol (PG). Last, cardiolipin synthase catalyzes the synthesis of cardiolipin by transferring a phosphatidyl group from a second CDP-diacylglycerol to PG. It requires a divalent metal cation cofactor.

## Proteins
Glycerol-3-phosphate dehydrogenase [NAD(+)], cytoplasmic (GPD1, Q5EA88); Phosphatidate cytidylyltransferase 2 (CDS2, A0JNC1); Dihydroxyacetone phosphate acyltransferase (GNPAT, A4IF87); CDP-diacylglycerol--glycerol-3-phosphate 3-phosphatidyltransferase, mitochondrial (PGS1, Q2KJ28); CRLS1 protein (CRLS1, A5PJS7); Protein tyrosine phosphatase, mitochondrial 1 (PTPMT1, Q2NKZ7); 1-acyl-sn-glycerol-3-phosphate acyltransferase delta (AGPAT4, Q5E9R2)

## Metabolites
CDP-DG(18:1(9Z)/18:1(11Z)); CDP-DG(22:5(4Z,7Z,10Z,13Z,16Z)/18:1(9Z)); CL(18:1(9Z)/18:1(11Z)/22:5(4Z,7Z,10Z,13Z,16Z)/18:1(9Z)); Coenzyme A; Cytidine monophosphate; Cytidine triphosphate; Dihydroxyacetone phosphate; Glycerol 3-phosphate; Hydrogen Ion; LPA(18:1(9Z)/0:0); NAD; NADH; Oleoyl-CoA; PA(18:1(9Z)/18:1(11Z)); PG(18:1(9Z)/18:1(11Z)); PGP(18:1(9Z)/18:1(11Z)); Phosphate; Pyrophosphate; Water; cis-Vaccenoyl-CoA

## Steps
1. NADH + Dihydroxyacetone phosphate + Hydrogen Ion => NAD + Glycerol 3-phosphate; catalysed by Glycerol-3-phosphate dehydrogenase [NAD(+)], cytoplasmic (GPD1)
2. Oleoyl-CoA + Glycerol 3-phosphate => Coenzyme A + LPA(18:1(9Z)/0:0); catalysed by Dihydroxyacetone phosphate acyltransferase (GNPAT)
3. LPA(18:1(9Z)/0:0) + cis-Vaccenoyl-CoA => Coenzyme A + PA(18:1(9Z)/18:1(11Z)); catalysed by 1-acyl-sn-glycerol-3-phosphate acyltransferase delta (AGPAT4)
4. Transport: PA(18:1(9Z)/18:1(11Z)) [Mitochondrial Outer Membrane] => PA(18:1(9Z)/18:1(11Z)) [Mitochondrial Inner Membrane]
5. Cytidine triphosphate + PA(18:1(9Z)/18:1(11Z)) => CDP-DG(18:1(9Z)/18:1(11Z)) + Pyrophosphate; catalysed by Phosphatidate cytidylyltransferase 2 (CDS2); EC 2.7.7.41
6. CDP-DG(18:1(9Z)/18:1(11Z)) + Glycerol 3-phosphate => Cytidine monophosphate + PGP(18:1(9Z)/18:1(11Z)); catalysed by CDP-diacylglycerol--glycerol-3-phosphate 3-phosphatidyltransferase, mitochondrial (PGS1); EC 2.7.8.5
7. Water + PGP(18:1(9Z)/18:1(11Z)) => PG(18:1(9Z)/18:1(11Z)) + Phosphate; catalysed by Protein tyrosine phosphatase, mitochondrial 1 (PTPMT1)
8. CDP-DG(22:5(4Z,7Z,10Z,13Z,16Z)/18:1(9Z)) + PG(18:1(9Z)/18:1(11Z)) => Cytidine monophosphate + CL(18:1(9Z)/18:1(11Z)/22:5(4Z,7Z,10Z,13Z,16Z)/18:1(9Z)); catalysed by CRLS1 protein (CRLS1)

## Linked pathways
Glycolysis via Dihydroxyacetone phosphate

## References
PMID 22409430